One subsystem of L_acidophilus_NCFM (cumbof/muODE), a genome-scale metabolic model of an organism or community that the file does not name: 17 reactions and 2 genes.

1. Adenosine 5'-monophosphate phosphohydrolase, EC 3.1.3.5
   H2O + AMP -> Phosphate + Adenosine  (cytosol)
   Genes: NC_006814_3_421

2. Cytidine-5'-monophosphate phosphohydrolase, EC 3.1.3.5
   H2O + CMP -> Phosphate + Cytidine  (cytosol)
   Genes: NC_006814_3_421

3. Uridine 5'-monophosphate phosphohydrolase, EC 3.1.3.5
   H2O + UMP -> Phosphate + Uridine  (cytosol)
   Genes: NC_006814_3_421

4. Inosine 5'-monophosphate phosphohydrolase, EC 3.1.3.5
   H2O + IMP -> Phosphate + Inosine  (cytosol)
   Genes: NC_006814_3_421

5. IMP:NAD+ oxidoreductase, EC 1.1.1.205
   H2O + NAD + IMP <-> H+ + NADH + XMP  (cytosol)
   Genes: NC_006814_3_185

6. Xanthosine 5'-phosphate phosphohydrolase, EC 3.1.3.5
   H2O + XMP -> Phosphate + Xanthosine  (cytosol)
   Genes: NC_006814_3_421

7. Guanosine 5'-monophosphate phosphohydrolase, EC 3.1.3.5
   H2O + GMP -> Phosphate + Guanosine  (cytosol)
   Genes: NC_006814_3_421

8. Thymidylate 5'-phosphohydrolase, EC 3.1.3.5
   H2O + dTMP -> Phosphate + Thymidine  (cytosol)
   Genes: NC_006814_3_421

9. 2'-Deoxycytidine 5'-monophosphate phosphohydrolase, EC 3.1.3.5
   H2O + dCMP -> Phosphate + Deoxycytidine  (cytosol)
   Genes: NC_006814_3_421

10. 2'-Deoxyguanosine 5'-monophosphate phosphohydrolase, EC 3.1.3.5
   H2O + dGMP -> Phosphate + Deoxyguanosine  (cytosol)
   Genes: NC_006814_3_421

11. 2'-Deoxyadenosine 5'-monophosphate phosphohydrolase, EC 3.1.3.5
   H2O + dAMP -> Phosphate + Deoxyadenosine  (cytosol)
   Genes: NC_006814_3_421

12. 2'-Deoxyuridine 5'-monophosphate phosphohydrolase, EC 3.1.3.5
   H2O + dUMP -> Phosphate + Deoxyuridine  (cytosol)
   Genes: NC_006814_3_421

13. Nicotinamide ribonucleotide phosphohydrolase, EC 3.1.3.5
   H2O + Nicotinamide ribonucleotide -> Phosphate + N-Ribosylnicotinamide  (cytosol)
   Genes: NC_006814_3_421

14. Nicotinate D-ribonucleotide phosphohydrolase, EC 3.1.3.5
   H2O + Nicotinate ribonucleotide -> Phosphate + Nicotinate D-ribonucleoside  (cytosol)
   Genes: NC_006814_3_421

15. 5'-ribonucleotide phosphohydrolase, EC 3.1.3.5
   H2O + 5'-Ribonucleotide -> Phosphate + H+ + Ribonucleoside  (cytosol)
   Genes: NC_006814_3_421

16. 5'-nucleotidase (dIMP), EC 3.1.3.5
   H2O + dIMP -> Phosphate + Deoxyinosine  (cytosol)
   Genes: NC_006814_3_421

17. 6-thioinosine 5'-monophosphate:NAD+ oxidoreductase, EC 1.1.1.205
   H2O + NAD + 6-Thioinosine 5'-monophosphate <-> H+ + NADH + 6-Thioxanthine 5'-monophosphate  (cytosol)
   Genes: NC_006814_3_185

Subsystem: inosine 5'-phosphate degradation